Path2Models BMID000000141821: Dioxin degradation
Organism: Salmonella schwarzengrund (strain CVM19633)
3 reactions and 6 genes.
The model assigns no subsystems; reactions are grouped by the KEGG pathway of their KEGG reaction, so a group may be only a fragment of its pathway. Arrows are two-way because the pipeline did not curate directions.

1. acetaldehyde:NAD+ oxidoreductase (CoA-acetylating), EC 1.2.1.10
   H(+) + NADH(2-) + acetyl-CoA(4-) <-> CoA + acetaldehyde + NAD(+)  (intracellular)
   Genes: SeSA_A1882 or SeSA_A2697 or MetaCyc_GH9O_1491_MONOMER

2. salicylate,NADH:oxygen oxidoreductase (1-hydroxylating, decarboxylating), EC 1.14.13.1
   2 H(+) + NADH(2-) + salicylate + dioxygen <-> CO(2) + catechol + H2O + NAD(+)  (intracellular)
   Genes: SeSA_A2414 or MetaCyc_GH9O_839_MONOMER

3. 4-Oxalocrotonate carboxy-lyase, EC 4.1.1.77
   H(+) + (3E)-2-oxohex-3-enedioate <-> CO(2) + 2-Hydroxy-2,4-pentadienoate  (intracellular)
   Genes: MetaCyc_GH9O_2444_MONOMER

Genes: SeSA_A1882, SeSA_A2697, MetaCyc_GH9O_1491_MONOMER, SeSA_A2414, MetaCyc_GH9O_839_MONOMER, MetaCyc_GH9O_2444_MONOMER